Fatty acid oxidation in Streptococcus mutans N29
Subsystem of AGORA2 Streptococcus mutans N29, a genome-scale metabolic model of Streptococcus mutans N29, version 2.01. It holds 11 reactions and 16 genes.

- Acetyl-CoA + ATP + Bicarbonate → ADP + H+ + Malonyl-CoA + phosphate in the cytosol. Acetyl Coenzyme A Carboxylase (EC 6.4.1.2), encoded by SMU56_RS02665. Rhea 11311; KEGG R00742; MetaNetX MNXR95219.
- acyl carrier protein + Malonyl-CoA ⇌ CoA + Malonyl-[acyl-carrier protein] in the cytosol. Malonyl Coenzyme A-Acp Transacylase (EC 2.3.1.85), encoded by SMU56_RS01085 or SMU56_RS04525 or SMU56_RS08600 or WP_002279161.1 or SMU56_RS01075 or SMU56_RS04530. MetaNetX MNXR35619.
- cis,cis-11,14-eicosadienoyl-CoA + H2O → CoA + Cis,Cis-11,14-Eicosadienoic Acid + H+ in the cytosol. Acylcoa Hydrolase, Cis, Cis-11, 14-Eicosadienoyl Coenzyme A, encoded by WP_002281457.1 or SMU56_RS03670.
- (13Z,16Z)-Docosadi-13,16-enoyl-CoA + H2O ⇌ CoA + 13,16-Docosadienoic acid + 2 H+ in the cytosol. (13Z,16Z)-Docosadi-13,16-enoyl-CoA hydrolase, encoded by WP_002281457.1 or SMU56_RS03670.
- H2O + Octanoyl-ACP (n-C8:0ACP) → acyl carrier protein + H+ + octanoate (n-C8:0) in the cytosol. fatty-acyl-ACP hydrolase (EC 3.1.2.21), encoded by WP_002281457.1 or SMU56_RS03670. MetaNetX MNXR82687.
- acyl carrier protein + Acetyl-CoA ⇌ Acetyl-ACP + CoA in the cytosol. Acetyl Coenzyme A Acp Transacylase (EC 2.3.1.38), encoded by (SMU56_RS08615 or SMU56_RS00355) and (SMU56_RS04025 or SMU56_RS01105 or SMU56_RS08590). MetaNetX MNXR35617.
- Decanoyl-ACP (n-C10:0ACP) + H2O ⇌ acyl carrier protein + caprate + H+ in the cytosol. fatty-acyl-ACP hydrolase, encoded by WP_002281457.1 or SMU56_RS03670.
- clupanodonyl CoA + H2O → clupanodonic acid + CoA + H+ in the cytosol. Palmitoyl Coenzyme A Hydrolase (EC 3.1.2.2), encoded by SMU56_RS03670 or WP_002281457.1.
- 11Z,14Z,17Z-Eicosatrienoyl Coenzyme A + H2O → 11,14,17-Eicosatrienoic acid + CoA + H+ in the cytosol. Palmitoyl Coenzyme A Hydrolase (EC 3.1.2.2), encoded by SMU56_RS03670 or WP_002281457.1.
- adrenyl coenzyme A + H2O → adrenic acid + CoA + H+ in the cytosol. Palmitoyl Coenzyme A Hydrolase (EC 3.1.2.2), encoded by WP_002281457.1 or SMU56_RS03670.
- O2 + Palmitoyl-CoA (n-C16:0CoA) + All-trans-Retinol → Retinyl Palmitate + CoA + H2O in the cytosol. Palmitoyl-CoA:retinol O-acyltransferase, encoded by WP_002265025.1 or SMU56_RS03795.